Fatty acid biosynthesis in Escherichia coli KTE4
Subsystem of AGORA2 Escherichia coli KTE4, a genome-scale metabolic model of Escherichia coli KTE4, version 2.01. It holds 3 reactions and 2 genes.

1. 3-Hydroxy-OPC4-CoA :NAD+ Oxidoreductase (HOPC4OR)
   3-Hydroxy-OPC4-CoA + Nicotinamide adenine dinucleotide ⇌ 3-Oxo-OPC4-CoA + proton + Nicotinamide adenine dinucleotide - reduced  (cytosol)
   Genes: WCC_RS02760 or WCC_RS10840

2. 3-Hydroxy-OPC6-CoA:NAD+ Oxidoreductase (HOPC6OR)
   3-Hydroxy-OPC6-CoA + Nicotinamide adenine dinucleotide ⇌ 3-Oxo-OPC6-CoA + proton + Nicotinamide adenine dinucleotide - reduced  (cytosol)
   Genes: WCC_RS10840 or WCC_RS02760

3. 3-Hydroxy-OPC8-CoA:NAD+ Oxidoreductase (HOPC8OR)
   3-Hydroxy-OPC8-CoA + Nicotinamide adenine dinucleotide ⇌ 3-Oxo-OPC8-CoA + proton + Nicotinamide adenine dinucleotide - reduced  (cytosol)
   Genes: WCC_RS10840 or WCC_RS02760